Path2Models BMID000000140338: Riboflavin metabolism
Organism: Flexistipes sinusarabici (strain DSM 4947 / MAS 10)
9 reactions and 5 genes.
The model assigns no subsystems; reactions are grouped by the KEGG pathway of their KEGG reaction, so a group may be only a fragment of its pathway. Arrows are two-way because the pipeline did not curate directions.

1. ATP:FMN adenylyltransferase, EC 2.7.7.2
   H(+) + ATP + flavin mononucleotide <=> diphosphate(3-) + FAD  (intracellular)
   Genes: Flexsi_0540

2. GTP 7,8-8,9-dihydrolase (diphosphate-forming), EC 3.5.4.25
   3 H2O + GTP <=> 2 H(+) + diphosphate(3-) + formate + 2,5-diamino-4-hydroxy-6-(5-phosphonatoribosylamino)pyrimidine(3-)  (intracellular)
   Genes: Flexsi_1050

3. 2,5-Diamino-6-hydroxy-4-(5-phosphoribosylamino)-pyrimidine 2-aminohydrolase, EC 3.5.4.26
   H(+) + H2O + 2,5-diamino-4-hydroxy-6-(5-phosphonatoribosylamino)pyrimidine(3-) <=> NH4(+) + 5-amino-6-(5-phospho-D-ribosylamino)uracil  (intracellular)
   Genes: Flexsi_1048

4. 5-amino-6-(5-phosphoribitylamino)uracil:NADP+ 1'-oxidoreductase, EC 1.1.1.193
   H(+) + 5-amino-6-(5-phospho-D-ribosylamino)uracil + NADPH <=> 5-amino-6-(5-phospho-D-ribitylamino)uracil + NADP(+)  (intracellular)
   Genes: Flexsi_1048

5. D-ribulose 5-phosphate formate-lyase (L-3,4-dihydroxybutan-2-one 4-phosphate-forming), EC 4.1.99.12
   H(+) + 1-deoxy-L-glycero-tetrulose 4-phosphate + formate <=> D-ribulose 5-phosphate(2-)  (intracellular)
   Genes: Flexsi_1050

6. ATP:riboflavin 5'-phosphotransferase, EC 2.7.1.26
   H(+) + flavin mononucleotide + ADP <=> riboflavin + ATP  (intracellular)
   Genes: Flexsi_0540

7. 6,7-Dimethyl-8-(1-D-ribityl)lumazine:6,7-dimethyl-8-(1-D-ribityl)lumazine 2,3-butanediyltransferase, EC 2.5.1.9
   H(+) + riboflavin + 5-amino-6-(D-ribitylamino)uracil <=> H(+) + 2 6,7-dimethyl-8-(1-D-ribityl)lumazine  (intracellular)
   Genes: Flexsi_1049

8. 5-amino-6-(D-ribitylamino)uracil butanedionetransferase, EC 2.5.1.78, 2.5.1.9
   H(+) + 6,7-dimethyl-8-(1-D-ribityl)lumazine + 2 H2O + phosphate <=> H(+) + 1-deoxy-L-glycero-tetrulose 4-phosphate + 5-amino-6-(D-ribitylamino)uracil  (intracellular)
   Genes: Flexsi_1051

9. CTP:riboflavin 5'-phosphotransferase, EC 2.7.1.161
   H(+) + CDP + flavin mononucleotide <=> riboflavin + CTP(3-)  (intracellular)
   Genes: Flexsi_0540

Genes: Flexsi_1050, Flexsi_0540, Flexsi_1048, Flexsi_1051, Flexsi_1049